Butanoate metabolism - Streptococcus dysgalactiae subsp. equisimilis 167
KEGG pathway sdq00650
Organism: Streptococcus dysgalactiae subsp. equisimilis 167 (Prokaryotes > Bacteria > Bacilli > Streptococcus)
Projected from a reference pathway through KEGG orthologs, so not all of it need apply to this organism.
Class: Metabolism > Carbohydrate metabolism

Ketone body biosynthesis, acetyl-CoA => acetoacetate/3-hydroxybutyrate/acetone (module M00088, partly present)
(1) Acetyl-CoA <=> Acetoacetyl-CoA. 2 Acetyl-CoA <=> CoA + Acetoacetyl-CoA (R00238, EC 2.3.1.9). Catalysed by acetyl-CoA C-acetyltransferase: atoB (SDSE167_1760), SDSE167_0614.
(2) Acetoacetyl-CoA + Acetyl-CoA => (S)-3-Hydroxy-3-methylglutaryl-CoA. (S)-3-Hydroxy-3-methylglutaryl-CoA + CoA <=> Acetyl-CoA + H2O + Acetoacetyl-CoA (R01978, EC 2.3.3.10). Catalysed by hydroxymethylglutaryl-CoA synthase: mvaS2 (SDSE167_0925).
(3) (S)-3-Hydroxy-3-methylglutaryl-CoA => Acetoacetate + Acetyl-CoA. Reaction R01360. No gene is listed for this step.
(4) Acetoacetate <=> (R)-3-Hydroxybutanoate. (R)-3-Hydroxybutanoate + NAD+ <=> Acetoacetate + NADH + H+ (R01361, EC 1.1.1.30). Catalysed by 3-hydroxybutyrate dehydrogenase: SDSE167_1763.
(5) From the product of step 3: Acetoacetate => Acetone. Reaction R01366. No gene is listed for this step.

Further reactions
Succinate semialdehyde => Succinate. Succinate semialdehyde + NAD+ + H2O <=> Succinate + NADH + H+ (R00713, EC 1.2.1.16). Catalysed by succinate-semialdehyde dehydrogenase / glutarate-semialdehyde dehydrogenase: gabD (SDSE167_1259), SDSE167_1260.
Succinate semialdehyde => Succinate. Succinate semialdehyde + NADP+ + H2O <=> Succinate + NADPH + H+ (R00714, EC 1.2.1.16, 1.2.1.79). Catalysed by succinate-semialdehyde dehydrogenase / glutarate-semialdehyde dehydrogenase: gabD, SDSE167_1260.
Acetoacetyl-CoA <=> Acetoacetate. Acetoacetyl-CoA + Acetate <=> Acetoacetate + Acetyl-CoA (R01359, EC 2.8.3.8). Catalysed by acetate CoA/acetoacetate CoA-transferase alpha subunit: atoD.1 (SDSE167_1761); acetate CoA/acetoacetate CoA-transferase beta subunit: atoA (SDSE167_1762).
Pyruvate => Acetyl-CoA. Acetyl-CoA + Formate <=> CoA + Pyruvate (R00212, EC 2.3.1.54). Catalysed by formate C-acetyltransferase: pfl (SDSE167_1956).
Pyruvate => Acetyl-CoA. 2 Reduced ferredoxin + Acetyl-CoA + CO2 + 2 H+ <=> 2 Oxidized ferredoxin + Pyruvate + CoA (R01196, EC 1.2.7.1). Catalysed by pyruvate-ferredoxin/flavodoxin oxidoreductase: SDSE167_2068.
Butanal => Butanoyl-CoA. Butanal + CoA + NAD+ <=> Butanoyl-CoA + NADH + H+ (R01172, EC 1.2.1.10). Catalysed by acetaldehyde dehydrogenase (acetylating): SDSE167_0065, SDSE167_2073; acetaldehyde dehydrogenase / alcohol dehydrogenase: SDSE167_2085, adh2 (SDSE167_0066).
Butanoyl-CoA <=> Butanoic acid. Butanoyl-CoA + Acetate <=> Butanoic acid + Acetyl-CoA (R01179, EC 2.8.3.8). Catalysed by acetate CoA/acetoacetate CoA-transferase alpha subunit: atoD.1; acetate CoA/acetoacetate CoA-transferase beta subunit: atoA.
(S)-3-Hydroxybutanoyl-CoA <=> Acetoacetyl-CoA. (S)-3-Hydroxybutanoyl-CoA + NAD+ <=> Acetoacetyl-CoA + NADH + H+ (R01975, EC 1.1.1.35). Catalysed by 3-hydroxyacyl-CoA dehydrogenase: SDSE167_1719.
